KBase model GCF_000284255.1: Oxidative Phosphorylation
Organism: Rubrivivax gelatinosus IL144
16 reactions and 39 genes.
The model file names no subsystems; reactions are grouped by the subsystem or pathway that their identifiers have in BiGG, VMH, KEGG or MetaCyc, so a group may be only a fragment of its pathway.

- 2 H+ [cytosol] + H2 [cytosol] + Ubiquinone-8 [cytosol] -> 2 H+ [extracellular space] + Ubiquinol-8 [cytosol]. hydrogenase (ubiquinone-8: 2 protons) (EC 1.18.99.1), encoded by (RGE_RS17440 and RGE_RS17540 and RGE_RS17535 and RGE_RS17435) or (RGE_RS04545 and RGE_RS09765 and RGE_RS04540 and RGE_RS17450).
- FADH2 + Ubiquinone-8 -> FAD + H+ + Ubiquinol-8 in the cytosol. succinate dehyrdogenase, encoded by (RGE_RS10375 and RGE_RS06010 and RGE_RS06005 and RGE_RS10380) or RGE_RS05995 or RGE_RS06000.
- H2O [cytosol] + D-Glucose [cytosol] + Ubiquinone-8 [extracellular space] -> H+ [cytosol] + GLCN [cytosol] + Ubiquinol-8 [extracellular space]. Glucose dehydrogenase (ubiquinone-8 as acceptor), encoded by RGE_RS17690.
- NADH [cytosol] + NADP [cytosol] + 2 H+ [extracellular space] <-> NAD [cytosol] + NADPH [cytosol] + 2 H+ [cytosol]. NAD(P) transhydrogenase (EC 1.6.1.1), encoded by RGE_RS00640 and RGE_RS00645 and RGE_RS22510 and RGE_RS22505 and RGE_RS00650 and RGE_RS22500.
- L-Lactate + Ubiquinone-8 -> Pyruvate + Ubiquinol-8 in the cytosol. lactate oxidation (EC 1.1.2.3), encoded by RGE_RS17340 and RGE_RS21415 and RGE_RS17855 and RGE_RS12720 and RGE_RS05555.
- Formate [cytosol] + 3 H+ [cytosol] + Ubiquinone-8 [cytosol] -> CO2 [cytosol] + 2 H+ [extracellular space] + Ubiquinol-8 [cytosol]. formate dehydrogenase (quinone-8: 2 protons) (EC 1.2.2.1), encoded by RGE_RS05615 and RGE_RS05610 and RGE_RS05625 and RGE_RS05620.
- H+ + (CH3)3NO + Menaquinol 8 <-> H2O + (CH3)3N + Menaquinone 8 in the cytosol. Trimethylamine N-oxide reductase (menaquinol 8), encoded by RGE_RS09910 and RGE_RS09905 and RGE_RS09915.
- H+ + (CH3)3NO + 2-Demethylmenaquinol 8 <-> H2O + (CH3)3N + 2-Demethylmenaquinone 8 in the cytosol. Trimethylamine N-oxide reductase (demethylmenaquinol 8), encoded by RGE_RS09910 and RGE_RS09905 and RGE_RS09915.
- NADH + H+ + 2-Demethylmenaquinone 8 -> NAD + 2-Demethylmenaquinol 8 in the cytosol. quinone reductase (EC 1.6.5.2, 1.6.5.3), encoded by RGE_RS10065.
- DMSO + 2-Demethylmenaquinol 8 <-> H2O + Methyl sulfide + 2-Demethylmenaquinone 8 in the cytosol. Dimethyl sulfoxide reductase (Demethylmenaquinol 8), encoded by RGE_RS09910 and RGE_RS09905 and RGE_RS09915.
- DMSO + Menaquinol 8 <-> H2O + Methyl sulfide + Menaquinone 8 in the cytosol. Dimethyl sulfoxide reductase (Menaquinol 8), encoded by RGE_RS09910 and RGE_RS09905 and RGE_RS09915.
- NADH + H+ + Menaquinone 8 -> NAD + Menaquinol 8 in the cytosol. NADH dehydrogenase (menaquinone-8 & 0 protons) (EC 1.6.5.3), encoded by RGE_RS10065.
- 0.5 O2 [cytosol] + 2 H+ [cytosol] + Menaquinol 8 [cytosol] -> H2O [cytosol] + 2 H+ [extracellular space] + Menaquinone 8 [cytosol]. cytochrome oxidase bd (menaquinol-8: 2 protons), encoded by (RGE_RS04535 and RGE_RS05135) or RGE_RS09765 or (RGE_RS05130 and RGE_RS10445) or RGE_RS09770 or RGE_RS05995.
- L-Lactate + Menaquinone 8 -> Pyruvate + Menaquinol 8 in the cytosol. L-Lactate dehydrogenase (menaquinone) (EC 1.1.2.3), encoded by RGE_RS17340 and RGE_RS21415 and RGE_RS17855 and RGE_RS12720 and RGE_RS05555.
- 2 H+ [cytosol] + H2 [cytosol] + Menaquinone 8 [cytosol] -> 2 H+ [extracellular space] + Menaquinol 8 [cytosol]. Hydrogenase (menaquinone8: 2 protons) (EC 1.18.99.1), encoded by RGE_RS17440 and RGE_RS17540 and RGE_RS17535 and RGE_RS17435.
- 2 H+ [cytosol] + H2 [cytosol] + 2-Demethylmenaquinone 8 [cytosol] -> 2 H+ [extracellular space] + 2-Demethylmenaquinol 8 [cytosol]. Hydrogenase (Demethylmenaquinone-8: 2 protons) (EC 1.18.99.1), encoded by RGE_RS17440 and RGE_RS17540 and RGE_RS17535 and RGE_RS17435.

Genes: RGE_RS17440, RGE_RS17540, RGE_RS17535, RGE_RS17435, RGE_RS04545, RGE_RS09765, RGE_RS04540, RGE_RS17450, RGE_RS10375, RGE_RS06010, RGE_RS06005, RGE_RS10380, RGE_RS05995, RGE_RS06000, RGE_RS09910, RGE_RS09905, RGE_RS09915, RGE_RS10065, RGE_RS17690, RGE_RS00640, RGE_RS00645, RGE_RS22510, RGE_RS22505, RGE_RS00650, RGE_RS22500, RGE_RS17340, RGE_RS21415, RGE_RS17855, RGE_RS12720, RGE_RS05555, RGE_RS05615, RGE_RS05610, RGE_RS05625, RGE_RS05620, RGE_RS04535, RGE_RS05135, RGE_RS05130, RGE_RS10445, RGE_RS09770